Folate biosynthesis in an organism or community that the file does not name
Subsystem of bin77.mdl (vicru93/Community-scale-metabolic-modelling-in-AD), a genome-scale metabolic model of an organism or community that the file does not name. It holds 11 reactions and 10 genes.
The model file names no subsystems; reactions are grouped by the subsystem or pathway that their identifiers have in BiGG, VMH, KEGG or MetaCyc, so a group may be only a fragment of its pathway.

- ATP + 6-hydroxymethyl dihydropterin => AMP + H+ + 2-Amino-4-hydroxy-6-hydroxymethyl-7-8-dihydropteridinediphosphate in the cytosol. ATP:2-amino-4-hydroxy-6-hydroxymethyl-7,8-dihydropteridine 6'-pyrophosphotransferase (EC 2.7.6.3), encoded by bin77.fa_assembly.RAST.CDS.352_mRNA and bin77.fa_assembly.RAST.CDS.352.
- ABEE + 2-Amino-4-hydroxy-6-hydroxymethyl-7-8-dihydropteridinediphosphate => PPi + H+ + Dihydropteroate in the cytosol. 2-amino-4-hydroxy-6-hydroxymethyl-7,8-dihydropteridine-diphosphate:4-aminobenzoate 2-amino-4-hydroxydihydropteridine-6-methenyltransferase (EC 2.5.1.15), encoded by (bin77.fa_assembly.RAST.CDS.353 and bin77.fa_assembly.RAST.CDS.353_mRNA) or (bin77.fa_assembly.RAST.CDS.352_mRNA and bin77.fa_assembly.RAST.CDS.352).
- ABEE + 6-hydroxymethyl dihydropterin <=> H2O + Dihydropteroate in the cytosol. 2-amino-4-hydroxy-6-hydroxymethyl-7,8-dihydropteridine:4-aminobenzoate 2-amino-4-hydroxydihydropteridine-6-methenyltransferase (EC 2.5.1.15), encoded by (bin77.fa_assembly.RAST.CDS.353 and bin77.fa_assembly.RAST.CDS.353_mRNA) or (bin77.fa_assembly.RAST.CDS.352_mRNA and bin77.fa_assembly.RAST.CDS.352).
- ATP + L-Glutamate + Dihydropteroate => ADP + Phosphate + H+ + Dihydrofolate in the cytosol. 7,8-dihydropteroate:L-glutamate ligase (ADP-forming) (EC 6.3.2.12, 6.3.2.17), encoded by bin77.fa_assembly.RAST.CDS.819.
- H2O + GTP => Formamidopyrimidine nucleoside triphosphate in the cytosol. GTP 8,9-hydrolase (EC 3.5.4.16), encoded by bin77.fa_assembly.RAST.CDS.997.
- H2O + Formamidopyrimidine nucleoside triphosphate <=> Formate + H+ + 2,5-Diaminopyrimidine nucleoside triphosphate in the cytosol. formamidopyrimidine nucleoside triphosphate amidohydrolase (EC 3.5.4.16), encoded by bin77.fa_assembly.RAST.CDS.997.
- 2,5-Diaminopyrimidine nucleoside triphosphate <=> 2,5-Diamino-6-(5'-triphosphoryl-3',4'-trihydroxy-2'-oxopentyl)- amino-4-oxopyrimidine in the cytosol. 2,5-Diaminopyrimidine nucleoside triphosphate mutase (EC 3.5.4.16), encoded by bin77.fa_assembly.RAST.CDS.997.
- 2,5-Diamino-6-(5'-triphosphoryl-3',4'-trihydroxy-2'-oxopentyl)- amino-4-oxopyrimidine => H2O + 7,8-Dihydroneopterin 3'-triphosphate in the cytosol. 2-Amino-4-hydroxy-6-(erythro-1,2,3-trihydroxypropyl) dihydropteridine triphosphate hydrolase (EC 3.5.4.16), encoded by bin77.fa_assembly.RAST.CDS.997 or bin77.fa_assembly.RAST.CDS.1348.
- 3 H2O + 7,8-Dihydroneopterin 3'-triphosphate => 3 Phosphate + 3 H+ + Dihydroneopterin in the cytosol. 2-Amino-4-hydroxy-6-(erythro-1,2,3-trihydroxypropyl) dihydropteridine triphosphate phosphohydrolase (alkaline optimum) (EC 3.1.3.1), encoded by bin77.fa_assembly.RAST.CDS.1623_mRNA and bin77.fa_assembly.RAST.CDS.1623.
- H2O + 7,8-Dihydroneopterin 3'-triphosphate <=> H+ + Acetaldehyde + Triphosphate + 2-amino-4-oxo-3,4,5,6,7,8-hexahydropteridine-6-carboxylate in the cytosol. 7,8-dihydroneopterin 3'-triphosphate acetaldehyde-lyase (6-carboxy-5,6,7,8-tetrahydropterin and triphosphate-forming) (EC 4.1.2.50), encoded by bin77.fa_assembly.RAST.CDS.998.
- ATP + L-Glutamate + Tetrahydrofolate => ADP + Phosphate + H+ + THF-L-glutamate in the cytosol. Tetrahydrofolate:L-glutamate gamma-ligase (ADP-forming) (EC 6.3.2.17), encoded by bin77.fa_assembly.RAST.CDS.819.

Genes: bin77.fa_assembly.RAST.CDS.353, bin77.fa_assembly.RAST.CDS.353_mRNA, bin77.fa_assembly.RAST.CDS.352_mRNA, bin77.fa_assembly.RAST.CDS.352, bin77.fa_assembly.RAST.CDS.997, bin77.fa_assembly.RAST.CDS.1348, bin77.fa_assembly.RAST.CDS.1623_mRNA, bin77.fa_assembly.RAST.CDS.1623, bin77.fa_assembly.RAST.CDS.819, bin77.fa_assembly.RAST.CDS.998